Membrane Lipid Metabolism in an organism or community that the file does not name
Subsystem of Cola_base (Unsaif/metabolic_modelling_advancements), a genome-scale metabolic model of an organism or community that the file does not name. It holds 42 reactions and 21 genes.
The model file names no subsystems; reactions are grouped by the subsystem or pathway that their identifiers have in BiGG, VMH, KEGG or MetaCyc, so a group may be only a fragment of its pathway.

- 3-Oxooctadecanoyl-CoA + CoA <=> Acetyl-CoA + Palmitoyl-CoA (n-C16:0CoA) in the cytosol. Acetyl-CoA acyltransferase (hexadecanoyl-CoA), (r), no gene assigned.
- 2 Acetyl-CoA <=> Acetoacetyl-CoA + CoA in the cytosol. Acetyl-CoA C-acetyltransferase (EC 2.3.1.9), encoded by WP_015267459.1.
- Acetoacetyl-CoA + H+ + NADH <=> (S)-3-Hydroxybutanoyl-CoA + NAD+ in the cytosol. 3-hydroxyacyl-CoA dehydrogenase (acetoacetyl-CoA) (EC 1.1.1.35), encoded by WP_041738768.1.
- (S)-3-Hydroxybutanoyl-CoA <=> Crotonoyl-CoA + H2O in the cytosol. 3-hydroxyacyl-CoA dehydratase (3-hydroxybutanoyl-CoA) (EC 4.2.1.55), encoded by WP_015267811.1.
- Butanoyl-CoA + FAD <=> Crotonoyl-CoA + FADH2 in the cytosol. Acyl-CoA dehydrogenase (butanoyl-CoA) (EC 1.3.99.3), encoded by WP_015265047.1 or WP_015267385.1.
- Acetyl-CoA + Butanoyl-CoA <=> 3-Oxohexanoyl-CoA + CoA in the cytosol. Acetyl-CoA C-acyltransferase (butanoyl-CoA) (r) (EC 2.3.1.9), encoded by WP_015264906.1.
- 3-Oxohexanoyl-CoA + H+ + NADH <=> (S)-3-Hydroxyhexanoyl-CoA + NAD+ in the cytosol. 3-hydroxyacyl-CoA dehydrogenase (3-oxohexanoyl-CoA) (EC 1.1.1.35), encoded by WP_015264904.1 or WP_041738768.1.
- (S)-3-Hydroxyhexanoyl-CoA <=> H2O + Trans-Hex-2-enoyl-CoA in the cytosol. 3-hydroxyacyl-CoA dehydratase (3-hydroxyhexanoyl-CoA) (EC 4.2.1.74), encoded by WP_015267811.1.
- FAD + Hexanoyl-CoA (n-C6:0CoA) <=> FADH2 + Trans-Hex-2-enoyl-CoA in the cytosol. Acyl-CoA dehydrogenase (hexanoyl-CoA) (EC 1.3.99.3), encoded by WP_015265047.1 or WP_015267385.1.
- Acetyl-CoA + Hexanoyl-CoA (n-C6:0CoA) <=> 3-Oxooctanoyl-CoA + CoA in the cytosol. Acetyl-CoA C-acyltransferase (hexanoyl-CoA) (r) (EC 2.3.1.9), encoded by WP_015264906.1.
- 3-Oxooctanoyl-CoA + H+ + NADH <=> (S)-3-Hydroxyoctanoyl-CoA + NAD+ in the cytosol. 3-hydroxyacyl-CoA dehydrogenase (3-oxooctanoyl-CoA) (EC 1.1.1.35), encoded by WP_015264904.1 or WP_041738768.1.
- (S)-3-Hydroxyoctanoyl-CoA <=> H2O + Trans-Oct-2-enoyl-CoA in the cytosol. 3-hydroxyacyl-CoA dehydratase (3-hydroxyoctanoyl-CoA) (EC 4.2.1.74), encoded by WP_015267811.1.
- FAD + Octanoyl-CoA (n-C8:0CoA) <=> FADH2 + Trans-Oct-2-enoyl-CoA in the cytosol. Acyl-CoA dehydrogenase (octanoyl-CoA) (EC 1.3.99.3), encoded by WP_015265047.1 or WP_015267385.1.
- Acetyl-CoA + Octanoyl-CoA (n-C8:0CoA) <=> 3-Oxodecanoyl-CoA + CoA in the cytosol. Acetyl-CoA C-acyltransferase (octanoyl-CoA) (r) (EC 2.3.1.9), encoded by WP_015264906.1.
- 3-Oxodecanoyl-CoA + H+ + NADH <=> (S)-3-Hydroxydecanoyl-CoA + NAD+ in the cytosol. 3-hydroxyacyl-CoA dehydrogenase (3-oxodecanoyl-CoA) (EC 1.1.1.35), encoded by WP_015264904.1 or WP_041738768.1.
- (S)-3-Hydroxydecanoyl-CoA <=> Trans-Dec-2-enoyl-CoA + H2O in the cytosol. 3-hydroxyacyl-CoA dehydratase (3-hydroxydecanoyl-CoA) (EC 4.2.1.74), encoded by WP_015267811.1.
- Decanoyl-CoA (n-C10:0CoA) + FAD <=> Trans-Dec-2-enoyl-CoA + FADH2 in the cytosol. Acyl-CoA dehydrogenase (decanoyl-CoA) (EC 1.3.99.3), encoded by WP_015265047.1 or WP_015267385.1.
- Acetyl-CoA + Tetradecanoyl-CoA (n-C14:0CoA) <=> 3-Oxohexadecanoyl-CoA + CoA in the cytosol. Acetyl-CoA C-acyltransferase (tetradecanoyl-CoA) (r) (EC 2.3.1.9), encoded by WP_015264906.1.
- 3-Oxohexadecanoyl-CoA + H+ + NADH <=> (S)-3-Hydroxyhexadecanoyl-CoA + NAD+ in the cytosol. 3-hydroxyacyl-CoA dehydrogenase (3-oxohexadecanoyl-CoA) (EC 1.1.1.35), encoded by WP_015264904.1 or WP_041738768.1.
- (S)-3-Hydroxyhexadecanoyl-CoA <=> H2O + Trans-Hexadec-2-enoyl-CoA in the cytosol. 3-hydroxyacyl-CoA dehydratase (3-hydroxyhexadecanoyl-CoA) (EC 4.2.1.74), encoded by WP_015267811.1.
- FAD + Palmitoyl-CoA (n-C16:0CoA) <=> FADH2 + Trans-Hexadec-2-enoyl-CoA in the cytosol. Acyl-CoA dehydrogenase (hexadecanoyl-CoA) (EC 1.3.99.3), encoded by WP_015265047.1 or WP_015267385.1.
- Hexadecenoyl-CoA (n-C16:1CoA) <=> Trans-Hexadec-2-enoyl-CoA in the cytosol. 3-cis-2-trans-enoyl-CoA isomerase (EC 5.3.3.8), encoded by WP_015267811.1.
- Acetyl-CoA + ATP + Bicarbonate => ADP + H+ + Malonyl-CoA + Phosphate in the cytosol. Acetyl-CoA carboxylase (EC 6.4.1.2), encoded by (WP_015264025.1 and WP_015264133.1) or (WP_015264055.1 and WP_015264056.1 and WP_015264604.1 and WP_015267125.1).
- Acyl carrier protein + Malonyl-CoA <=> CoA + Malonyl-[acyl-carrier protein] in the cytosol. Malonyl-CoA-ACP transacylase (EC 2.3.1.86), encoded by WP_015266582.1 or (WP_010855324.1 and WP_015266582.1).
- Acetyl-ACP + H+ + Malonyl-[acyl-carrier protein] => Acyl carrier protein + Acetoacetyl-ACP + CO2 in the cytosol. Beta-ketoacyl-ACP synthase (EC 2.3.1.86), encoded by WP_015264053.1 or WP_015266120.1.
- Acyl carrier protein + Acetyl-CoA <=> Acetyl-ACP + CoA in the cytosol. Acetyl-CoA ACP transacylase (EC 2.3.1.86), encoded by WP_015263960.1 or WP_015264053.1 or WP_015266120.1 or WP_015267642.1 or (WP_010855324.1 and WP_015267642.1).
- Acetyl-CoA + H+ + Malonyl-[acyl-carrier protein] => Acetoacetyl-ACP + CO2 + CoA in the cytosol. Beta-ketoacyl-ACP synthase (2) (EC 2.3.1.180), encoded by WP_015263960.1 or WP_015264053.1 or WP_015266120.1 or WP_015267642.1.
- Dodecanoyl-ACP (n-C12:0ACP) + 2 H+ + Malonyl-[acyl-carrier protein] + NADPH => (R)-3-Hydroxytetradecanoyl-[acyl-carrier protein] + Acyl carrier protein + CO2 + NADP+ in the cytosol. 3-hydroxy-myristoyl-ACP synthesis, encoded by WP_015265678.1 and WP_015266120.1.
- H+ + Malonyl-[acyl-carrier protein] => Acetyl-ACP + CO2 in the cytosol. Malonyl-ACP decarboxylase (EC 4.1.1.87), encoded by WP_015264053.1 or WP_015266120.1.
- Dodecanoyl-CoA (n-C12:0CoA) + FAD => Trans-Dodec-2-enoyl-CoA + FADH2 in the cytosol. Acyl-CoA dehydrogenase (dodecanoyl-CoA) (EC 1.3.99.3), encoded by WP_015265047.1 or WP_015267385.1.
- (S)-3-Hydroxydodecanoyl-CoA <=> Trans-Dodec-2-enoyl-CoA + H2O in the cytosol. 3-hydroxyacyl-CoA dehydratase (3-hydroxydodecanoyl-CoA) (EC 4.2.1.74), encoded by WP_015267811.1.
- FAD + Tetradecanoyl-CoA (n-C14:0CoA) <=> FADH2 + Trans-Tetradec-2-enoyl-CoA in the cytosol. Acyl-CoA dehydrogenase (tetradecanoyl-CoA) (EC 1.3.99.3), encoded by WP_015265047.1 or WP_015267385.1.
- Tetradecenoyl-CoA (n-C14:1CoA) <=> Trans-Tetradec-2-enoyl-CoA in the cytosol. 3-cis-2-trans-enoyl-CoA isomerase (EC 5.3.3.8), encoded by WP_015267811.1.
- (S)-3-Hydroxytetradecanoyl-CoA <=> H2O + Trans-Tetradec-2-enoyl-CoA in the cytosol. 3-hydroxyacyl-CoA dehydratase (3-hydroxytetradecanoyl-CoA) (EC 4.2.1.74), encoded by WP_015267811.1.
- FAD + Stearoyl-CoA (n-C18:0CoA) <=> FADH2 + Trans-Octadec-2-enoyl-CoA in the cytosol. Acyl-CoA dehydrogenase (octadecanoyl-CoA), encoded by WP_015265047.1 or WP_015267385.1.
- Octadecenoyl-CoA (n-C18:1CoA) <=> Trans-Octadec-2-enoyl-CoA in the cytosol. 3-cis-2-trans-enoyl-CoA isomerase (EC 5.3.3.8), encoded by WP_015267811.1.
- (S)-3-Hydroxyoctadecanoyl-CoA <=> H2O + Trans-Octadec-2-enoyl-CoA in the cytosol. 3-hydroxyacyl-CoA dehydratase (3-hydroxyoctadecanoyl-CoA) (EC 4.2.1.134), encoded by WP_015267811.1.
- 3-Oxododecanoyl-CoA + H+ + NADH <=> (S)-3-Hydroxydodecanoyl-CoA + NAD+ in the cytosol. 3-hydroxyacyl-CoA dehydrogenase (3-oxododecanoyl-CoA) (EC 1.1.1.35), encoded by WP_015264904.1 or WP_041738768.1.
- 3-Oxotetradecanoyl-CoA + H+ + NADH <=> (S)-3-Hydroxytetradecanoyl-CoA + NAD+ in the cytosol. 3-hydroxyacyl-CoA dehydrogenase (3-oxotetradecanoyl-CoA) (EC 1.1.1.35), encoded by WP_015264904.1 or WP_041738768.1.
- 3-Oxooctadecanoyl-CoA + H+ + NADH <=> (S)-3-Hydroxyoctadecanoyl-CoA + NAD+ in the cytosol. 3-hydroxyacyl-CoA dehydrogenase (3-oxooctadecanoyl-CoA), peroxisomal (EC 1.1.1.35), encoded by WP_041738768.1.
- H2O + 0.02 CDPdiacylglycerol (E coli) => CMP + 2 H+ + 0.02 Phosphatidate (E.coli) in the cytosol. CDP-Diacylglycerol pyrophostatase (Ecoli), no gene assigned.
- CTP + H+ + 0.02 Phosphatidate (E.coli) <=> Diphosphate + 0.02 CDPdiacylglycerol (E coli) in the cytosol. CDP-Diacylglycerol synthetase (Ecoli), encoded by WP_015265362.1.